Organism: Bos taurus
Category: Metabolite Pathway / Metabolic
Propagated by homology from SMP0019308

## Summary
A triglyceride (TG, triacylglycerol, TAG, or triacylglyceride) is an ester derived from glycerol and three fatty acids. Triglycerides are the main constituents of body fat in humans and other animals, as well as vegetable fat. They are also present in the blood to enable the bidirectional transference of adipose fat and blood glucose from the liver, and are a major component of human skin oils. (Wikipedia) De novo biosynthesis of triglycerides is also known as the phosphatidic acid pathway, and it is mainly associated with the liver and adipose tissue. All membrane-localized enzymes are coloured dark green in the image. First, dihydroxyacetone phosphate (or glycerone phosphate) from glycolysis is used by the cytosolic enzyme glycerol-3-phosphate dehydrogenase [NAD(+)] to synthesize sn-glycerol 3-phosphate. Second, the mitochondrial outer membrane enzyme glycerol-3-phosphate acyltransferase esterifies an acyl-group to the sn-1 position of sn-glycerol 3-phosphate to form 1-acyl-sn-glycerol 3-phosphate (lysophosphatidic acid or LPA). The next three steps are localized to the endoplasmic reticulum membrane. The enzyme 1-acyl-sn-glycerol-3-phosphate acyltransferase converts LPA into phosphatidic acid (1,2-diacyl-sn-glycerol 3-phosphate) by esterifying an acyl-group to the sn-2 position of the glycerol backbone. Next, magnesium-dependent phosphatidate phosphatase catalyzes the conversion of phosphatidic acid into diacylglycerol. Last, the enzyme diacylglycerol O-acyltransferase synthesizes triacylglycerol from diacylglycerol and a fatty acyl-CoA.

## Proteins
Glycerol-3-phosphate dehydrogenase [NAD(+)], cytoplasmic (GPD1, Q5EA88)

## Metabolites
Adrenoyl-CoA; Coenzyme A; DG(20:0/22:4(7Z,10Z,13Z,16Z)/0:0); Dihydroxyacetone phosphate; Docosadienoyl-CoA; Eicosanoyl-CoA; Glycerol 3-phosphate; Hydrogen Ion; LysoPA(20:0/0:0); NAD; NADH; PA(20:0/22:4(7Z,10Z,13Z,16Z)); Phosphate; TG(20:0/22:4(7Z,10Z,13Z,16Z)/22:2(13Z,16Z)); Water

## Reactions among these elements
1. Dihydroxyacetone phosphate + NADH => Glycerol 3-phosphate + NAD; catalysed by Glycerol-3-phosphate dehydrogenase [NAD(+)], cytoplasmic (GPD1)
2. Eicosanoyl-CoA + Glycerol 3-phosphate => Coenzyme A + LysoPA(20:0/0:0); catalysed by Glycerol-3-phosphate acyltransferase (GNPAT)
3. LysoPA(20:0/0:0) + Adrenoyl-CoA => Coenzyme A + PA(20:0/22:4(7Z,10Z,13Z,16Z)); catalysed by 1-Acyl-sn-glycerol-3-phosphate acyltransferase (AGPAT1)
4. PA(20:0/22:4(7Z,10Z,13Z,16Z)) + Water => DG(20:0/22:4(7Z,10Z,13Z,16Z)/0:0) + Phosphate; catalysed by Phosphatidate phosphatase
5. DG(20:0/22:4(7Z,10Z,13Z,16Z)/0:0) + Docosadienoyl-CoA => TG(20:0/22:4(7Z,10Z,13Z,16Z)/22:2(13Z,16Z)) + Coenzyme A; catalysed by Diacylglycerol O-acyltransferase

## References
PMID 16305752, PMID 16276094, PMID 11860120, PMID 19393038, PMID 11827942, PMID 12077321

Pathway: De Novo Triacylglycerol Biosynthesis TG(20:0/22:4(7Z,10Z,13Z,16Z)/22:2(13Z,16Z)) (SMP0152916, PW154585)